adenosylcobinamideGDP salvage from cobinamide II in an organism or community that the file does not name
Subsystem of output_orthofinder_from_HS (PaulineGHG/aucomana), a genome-scale metabolic model of an organism or community that the file does not name. It holds 3 reactions and 3 genes.

- H+ + adenosyl-cobinamide phosphate + GTP → adenosylcobinamide-GDP + diphosphate in the cytosol. cobinamide kinase/cobinamide phosphate guanyltransferase, encoded by ECIAI1_2074.
- 2 ATP + 2 [corrinoid adenosyltranferase]-cob(I)inamide → 2 adenosylcobinamide + 2 triphosphate + 2 a in the cytosol. cob(I)yrinic acid a,c-diamide adenosyltransferase, encoded by (ECIAI1_1288) or (ECIAI1_2507).
- cob(II)inamide + a → [corrinoid adenosyltranferase]-cob(II)inamide in the cytosol. cob(I)yrinic acid a,c-diamide adenosyltransferase, encoded by (ECIAI1_1288) or (ECIAI1_2507).